One subsystem of reduced_model_S33 (LewisLabUCSD/iCHO3K), a genome-scale metabolic model of an organism or community that the file does not name: 1426 reactions and 131 genes (part 7 of 9).

reaction | equation | compartment | EC | gene rule | PMID
peroxisomal acyl-CoA thioesterase (C22:4) | h2o + adrenyl coenzyme a -> proton + coenzyme a + adrenic acid; 7z,10z,13z,16z-docosatetraenoic acid | peroxisome | 3.1.2.- | LOC100761464 or LOC100773433 or Acot11 or Acot13 or Acot9 or Yod1 or Acot6 or LOC100774836 | -
fatty-acid--CoA ligase (n-C22:4) | coenzyme a + atp c10h12n5o13p3 + adrenic acid; 7z,10z,13z,16z-docosatetraenoic acid -> diphosphate + adrenyl coenzyme a + amp c10h12n5o7p | peroxisome | - | Acsl1 or Acsl3 or Slc27a2 or Slc27a2 or Acsl4 or Acsl6 or LOC100772169 or Acsbg2 or Acsl5 or LOC100773414 | -
RE2914X | flavin adenine dinucleotide oxidized + cis-7-tetradecenoyl-CoA <-> flavin adenine dinucleotide reduced + trans,cis-myristo-2,7-dienoyl coenzyme a | peroxisome | - | Acox1 or Acox3 | -
Enoyl Coenzyme A Hydratase | h2o + trans,cis-myristo-2,7-dienoyl coenzyme a <-> (S)-3-hydroxy-(7Z)-tetradecenoyl-CoA | peroxisome | - | Ehhadh | -
3-Hydroxyacyl Coenzyme A Dehydrogenase | nicotinamide adenine dinucleotide + (S)-3-hydroxy-(7Z)-tetradecenoyl-CoA <-> proton + nicotinamide adenine dinucleotide - reduced + 3-oxomyrist-7-enoyl coenzyme a | peroxisome | - | Hsd17b4 or Ehhadh | -
acyl-CoA oxidase (n-3,C18:4) | o2 + stearidonyl coenzyme a -> hydrogen peroxide + (2Z,6Z,9Z,12Z,15Z)-octadecapentenoyl-CoA | peroxisome | - | Acox1 | -
Dodecenoyl-CoA isomerase (n-3,C18:5) | (2Z,6Z,9Z,12Z,15Z)-octadecapentenoyl-CoA <-> (3z,6z,9z,12z,15z)-octadecapentaenoyl-coa (c18:5 fatty acyl-coa, derived from c20:5) | peroxisome | - | Eci2 or Ehhadh | -
Beta oxidation of fatty acid | h2o + coenzyme a + nicotinamide adenine dinucleotide + (3z,6z,9z,12z,15z)-octadecapentaenoyl-coa (c18:5 fatty acyl-coa, derived from c20:5) -> proton + acetyl-coa + nicotinamide adenine dinucleotide - reduced + (4Z,7Z,10Z,13Z)-hexadecatetraenoyl-CoA | peroxisome | - | Hsd17b4 or (Ehhadh and Scp2) or LOC100753943 or LOC100754813 | -
peroxisomal acyl-CoA thioesterase (C18:4) | h2o + stearidonyl coenzyme a -> proton + coenzyme a + stearidonic acid c18:4, n-3 | peroxisome | - | Them5 or LOC100773433 | -
fatty-acid--CoA ligase (n-C18:4) | coenzyme a + atp c10h12n5o13p3 + stearidonic acid c18:4, n-3 -> diphosphate + amp c10h12n5o7p + stearidonyl coenzyme a | peroxisome | - | Acsl1 or Acsl3 or Acsl4 or Acsl5 or Acsl6 or Acsbg1 or Acsbg2 or LOC100773414 | -
Beta Oxidation of Long Chain Fatty Acid | 5 h2o + o2 + 5 coenzyme a + 5 nicotinamide adenine dinucleotide + stearidonyl coenzyme a -> hydrogen peroxide + 5 proton + 5 acetyl-coa + 5 nicotinamide adenine dinucleotide - reduced + octanoyl-coa (n-c8:0coa) | peroxisome | - | (Acox1 and Hsd17b4 and LOC100754813) or (LOC100754813 and Acox1 and Ehhadh) or (Acox1 and LOC100754813 and Ehhadh) or (Hsd17b4 and LOC100754813 and Acox1) | -
acyl-CoA oxidase (n-6,C24:4) | o2 + tetracosatetraenoyl coenzyme a -> hydrogen peroxide + 2-trans-9,12,15,18-all-cis-tetracosapentaenoyl-coa | peroxisome | - | Acox1 | -
3-hydroxyacyl-CoA dehydratase (n-6,C24:4) | h2o + 2-trans-9,12,15,18-all-cis-tetracosapentaenoyl-coa <-> 3(s)-hydroxy-tetracosa-12,15,18,21-all-cis-tetraenoyl-coa | peroxisome | - | Hsd17b4 or Ehhadh | -
3-hydroxyacyl-CoA dehydrogenase (n-6,C24:4) | nicotinamide adenine dinucleotide + 3(s)-hydroxy-tetracosa-12,15,18,21-all-cis-tetraenoyl-coa -> proton + nicotinamide adenine dinucleotide - reduced + 3-oxo-tetracosa-9,12,15,18-all-cis-tetraenoyl-coa | peroxisome | - | Hsd17b4 or Ehhadh | -
acetyl-CoA C-acyltransferase (n-6,C24:4) | coenzyme a + 3-oxo-tetracosa-9,12,15,18-all-cis-tetraenoyl-coa -> acetyl-coa + adrenyl coenzyme a | peroxisome | - | LOC100754813 or LOC100753943 | -
acyl-CoA oxidase (n-6,C24:5) | o2 + tetracosapentaenoyl coenzyme a, n-6 -> hydrogen peroxide + (6Z,9Z,12Z,15Z)-tetracosahexaenoyl-CoA | peroxisome | - | Acox1 | -
3-hydroxyacyl-CoA dehydratase (n-6,C24:5) | h2o + (6Z,9Z,12Z,15Z)-tetracosahexaenoyl-CoA <-> (S)-3-hydroxy-(6Z,9Z,12Z,15Z,18Z)-tetracosapentaenoyl-CoA | peroxisome | - | Hsd17b4 or Ehhadh | -
3-hydroxyacyl-CoA dehydrogenase (n-6,C24:5) | nicotinamide adenine dinucleotide + (S)-3-hydroxy-(6Z,9Z,12Z,15Z,18Z)-tetracosapentaenoyl-CoA -> proton + nicotinamide adenine dinucleotide - reduced + (6Z,9Z,12Z,15Z,18Z)-3-oxotetracosapentaenoyl-CoA(4-) | peroxisome | - | Hsd17b4 or Ehhadh | -
acetyl-CoA C-acyltransferase (n-6,C24:5) | coenzyme a + (6Z,9Z,12Z,15Z,18Z)-3-oxotetracosapentaenoyl-CoA(4-) -> acetyl-coa + docosa-4,7,10,13,16-pentaenoyl coenzyme a | peroxisome | - | LOC100754813 or LOC100753943 | -
Enoyl Coenzyme A Hydratase | h2o + trans-2-all-cis-6,9,12,15,18-tetracosahexaenoyl coenzyme a <-> (S)-3-hydroxy-(6Z,9Z,12Z,15Z,18Z)-tetracosapentaenoyl-CoA | peroxisome | - | Ehhadh | -
acyl-CoA oxidase (n-3,C24:6) | o2 + tetracosahexaenoyl coenzyme a -> hydrogen peroxide + coa molecule that has a modified version of the same 24-carbon fatty acid, with a hydroxyl group added at the third carbon position | peroxisome | - | Acox1 | -
3-hydroxyacyl-CoA dehydratase (n-3,C24:6) | h2o + coa molecule that has a modified version of the same 24-carbon fatty acid, with a hydroxyl group added at the third carbon position <-> (3s)-hydroxy-tetracosa-6,9,12,15,18,21-all-cis-hexaenoyl coenzyme a | peroxisome | - | Hsd17b4 or Ehhadh | -
3-hydroxyacyl-CoA dehydrogenase (n-3,C24:6) | nicotinamide adenine dinucleotide + (3s)-hydroxy-tetracosa-6,9,12,15,18,21-all-cis-hexaenoyl coenzyme a -> proton + nicotinamide adenine dinucleotide - reduced + 3-oxo-(6Z,9Z,12Z,15Z,18Z,21Z)-tetracosahexaenoyl-CoA | peroxisome | - | Hsd17b4 or Ehhadh | -
acetyl-CoA C-acyltransferase (n-3,C24:6) | coenzyme a + 3-oxo-(6Z,9Z,12Z,15Z,18Z,21Z)-tetracosahexaenoyl-CoA -> acetyl-coa + cervonyl coenzyme a | peroxisome | - | LOC100754813 or LOC100753943 | -
acyl-CoA oxidase (n-3,C22:6) | o2 + cervonyl coenzyme a -> hydrogen peroxide + (2E,4Z,7Z,10Z,13Z,16Z,19Z)-docosaheptaenoyl-coenzyme A | peroxisome | - | Acox1 | -
3-hydroxyacyl-CoA dehydratase (n-3,C22:6) | h2o + (2E,4Z,7Z,10Z,13Z,16Z,19Z)-docosaheptaenoyl-coenzyme A <-> 3(s)-hydroxy-docosa-7,10,13,16-all-cis-tetraenoyl-coa | peroxisome | - | Hsd17b4 or Ehhadh | -
3-hydroxyacyl-CoA dehydrogenase (n-3,C22:6) | nicotinamide adenine dinucleotide + 3(s)-hydroxy-docosa-7,10,13,16-all-cis-tetraenoyl-coa -> proton + nicotinamide adenine dinucleotide - reduced + (7Z,10Z,13Z,16Z)-3-oxodocosatetraenoyl-CoA(4-) | peroxisome | - | Hsd17b4 or Ehhadh | -
acetyl-CoA C-acyltransferase (n-3,C22:6) | coenzyme a + (7Z,10Z,13Z,16Z)-3-oxodocosatetraenoyl-CoA(4-) -> acetyl-coa + timnodonyl coenzyme a | peroxisome | - | LOC100754813 or LOC100753943 | -
acyl-CoA oxidase (n-3,C20:5) | o2 + timnodonyl coenzyme a -> hydrogen peroxide + (2Z,5Z,8Z,11Z,14Z,17Z)-eicosahexaenoyl-CoA | peroxisome | - | Acox1 | -
3-hydroxyacyl-CoA dehydratase (n-3,C20:5) | h2o + (2Z,5Z,8Z,11Z,14Z,17Z)-eicosahexaenoyl-CoA <-> (S)-3-hyroxy-(5Z,8Z,11Z,14Z,17Z)-eicosapentaenoyl-CoA | peroxisome | - | Hsd17b4 or Ehhadh | -
3-hydroxyacyl-CoA dehydrogenase (n-3,C20:5) | nicotinamide adenine dinucleotide + (S)-3-hyroxy-(5Z,8Z,11Z,14Z,17Z)-eicosapentaenoyl-CoA -> proton + nicotinamide adenine dinucleotide - reduced + 3-oxo-(5Z,8Z,11Z,14Z,17Z)-eicosapentaenoyl-CoA | peroxisome | - | Hsd17b4 or Ehhadh | -
acetyl-CoA C-acyltransferase (n-3,C20:5) | coenzyme a + 3-oxo-(5Z,8Z,11Z,14Z,17Z)-eicosapentaenoyl-CoA -> acetyl-coa + (3z,6z,9z,12z,15z)-octadecapentaenoyl-coa (c18:5 fatty acyl-coa, derived from c20:5) | peroxisome | - | LOC100754813 or LOC100753943 | -
Beta oxidation of fatty acid | h2o + o2 + coenzyme a + nicotinamide adenine dinucleotide + timnodonyl coenzyme a -> hydrogen peroxide + proton + acetyl-coa + nicotinamide adenine dinucleotide - reduced + (3z,6z,9z,12z,15z)-octadecapentaenoyl-coa (c18:5 fatty acyl-coa, derived from c20:5) | peroxisome | - | Acox1 and (Hsd17b4 or Ehhadh) and (Scp2 or LOC100753943 or LOC100754813) | -
Beta Oxidation of Long Chain Fatty Acid | h2o + coenzyme a + nicotinamide adenine dinucleotide + timnodonyl coenzyme a -> proton + acetyl-coa + nicotinamide adenine dinucleotide - reduced + stearidonyl coenzyme a | peroxisome | - | (Hsd17b4 or Ehhadh) and (Scp2 or LOC100753943 or LOC100754813) | -
Beta oxidation of long chain fatty acid | h2o + o2 + coenzyme a + nicotinamide adenine dinucleotide phosphate - reduced + nicotinamide adenine dinucleotide + cervonyl coenzyme a -> hydrogen peroxide + acetyl-coa + nicotinamide adenine dinucleotide phosphate + nicotinamide adenine dinucleotide - reduced + timnodonyl coenzyme a | peroxisome | - | Acox1 and (Hsd17b4 or Ehhadh) and (Scp2 or LOC100753943 or LOC100754813) | -
Enoyl Coenzyme A Hydratase | h2o + trans-2-all-cis-6,9,12,15,18,21-tetracosaheptaenoyl coenzyme a <-> (3s)-hydroxy-tetracosa-6,9,12,15,18,21-all-cis-hexaenoyl coenzyme a | peroxisome | - | Ehhadh | -
acyl-CoA oxidase (n-C26:0) | o2 + hexacosanoyl coa n c260coa c47h82n7o17p3s -> hydrogen peroxide + trans-2,3-dehydrohexacosanoyl-coa | peroxisome | - | Acox1 | -
3-hydroxyacyl-CoA dehydratase (n-C26:0) | h2o + trans-2,3-dehydrohexacosanoyl-coa <-> 3-hydroxyhexacosanoyl coa | peroxisome | - | Hsd17b4 or Ehhadh | -
acetyl-CoA C-acyltransferase (n-C26:0) | coenzyme a + 3-hydroxyhexacosanoyl coa -> acetyl-coa + Lignoceroyl coenzyme A | peroxisome | - | LOC100754813 or LOC100753943 | -
Beta Oxidation of Long Chain Fatty Acid | 2 h2o + 2 o2 + 2 coenzyme a + 2 nicotinamide adenine dinucleotide + Lignoceroyl coenzyme A -> 2 hydrogen peroxide + 2 proton + 2 acetyl-coa + 2 nicotinamide adenine dinucleotide - reduced + arachidyl coenzyme a | peroxisome | - | (Acox1 and Hsd17b4 and LOC100754813) or (LOC100754813 and Acox1 and Ehhadh) or (Acox1 and LOC100754813 and Ehhadh) or (Hsd17b4 and LOC100754813 and Acox1) | -
acyl-CoA oxidase (n-C20:0) | o2 + arachidyl coenzyme a -> hydrogen peroxide + trans-2-icosenoyl-CoA(4-) | peroxisome | - | Acox1 | -
3-hydroxyacyl-CoA dehydratase (n-C20:0) | h2o + trans-2-icosenoyl-CoA(4-) <-> 3-hydroxyeicosanoyl-coa (4-) | peroxisome | - | Hsd17b4 or Ehhadh | -
3-hydroxyacyl-CoA dehydrogenase (n-C20:0) | nicotinamide adenine dinucleotide + 3-hydroxyeicosanoyl-coa (4-) -> proton + nicotinamide adenine dinucleotide - reduced + 3-oxoicosanoyl-coa(4-) | peroxisome | - | Hsd17b4 or Ehhadh | -
acetyl-CoA C-acyltransferase (n-C20:0) | coenzyme a + 3-oxoicosanoyl-coa(4-) -> acetyl-coa + stearoyl-coa (n-c18:0coa) | peroxisome | - | LOC100754813 or LOC100753943 | -
Beta oxidation of long chain fatty acid | h2o + o2 + coenzyme a + nicotinamide adenine dinucleotide + stearoyl-coa (n-c18:0coa) -> hydrogen peroxide + proton + acetyl-coa + nicotinamide adenine dinucleotide - reduced + palmitoyl-coa (n-c16:0coa) | peroxisome | - | Acox1 and (Hsd17b4 or Ehhadh) and (Scp2 or LOC100753943 or LOC100754813) | -
acyl-CoA oxidase (n-C16:0) | o2 + palmitoyl-coa (n-c16:0coa) -> hydrogen peroxide + trans-hexadec-2-enoyl-coa | peroxisome | - | Acox1 | -
3-hydroxyacyl-CoA dehydratase (n-C16:0) | h2o + trans-hexadec-2-enoyl-coa <-> (s)-3-hydroxyhexadecanoyl-coa | peroxisome | - | Ehhadh | -
3-hydroxyacyl-CoA dehydrogenase (n-C16:0) | nicotinamide adenine dinucleotide + (s)-3-hydroxyhexadecanoyl-coa -> proton + nicotinamide adenine dinucleotide - reduced + 3-oxohexadecanoyl-coa | peroxisome | - | Hsd17b4 or Ehhadh | -
acetyl-CoA C-acyltransferase (n-C16:0) | coenzyme a + 3-oxohexadecanoyl-coa -> acetyl-coa + tetradecanoyl-coa (n-c14:0coa) | peroxisome | 2.3.1.155, 2.3.1.16, 2.3.1.9 | LOC100754813 or LOC100753943 | -
acyl-CoA oxidase (n-C14:0) | o2 + tetradecanoyl-coa (n-c14:0coa) -> hydrogen peroxide + (2e)-tetradecenoyl coenzyme a | peroxisome | - | Acox3 or Acox1 | -
3-hydroxyacyl-CoA dehydratase (n-C14:0) | h2o + (2e)-tetradecenoyl coenzyme a <-> (s)-3-hydroxytetradecanoyl-coa | peroxisome | - | Hsd17b4 or Ehhadh | -
3-hydroxyacyl-CoA dehydrogenase (n-C14:0) | nicotinamide adenine dinucleotide + (s)-3-hydroxytetradecanoyl-coa -> proton + nicotinamide adenine dinucleotide - reduced + 3-oxotetradecanoyl-coa | peroxisome | - | Hsd17b4 or Ehhadh | -
acetyl-CoA C-acyltransferase (n-C14:0) | coenzyme a + 3-oxotetradecanoyl-coa -> acetyl-coa + dodecanoyl-coa (n-c12:0coa) | peroxisome | 2.3.1.16, 2.3.1.9 | LOC100754813 or LOC100753943 | -
acyl-CoA oxidase (n-C12:0) | o2 + dodecanoyl-coa (n-c12:0coa) -> hydrogen peroxide + trans-dodec-2-enoyl-coa | peroxisome | - | Acox3 or Acox1 | -
peroxisomal acyl-CoA thioesterase (C14:0) | h2o + tetradecanoyl-coa (n-c14:0coa) -> proton + coenzyme a + tetradecanoate (n-c14:0) | peroxisome | - | Them5 or LOC100773433 | -
fatty-acid--CoA ligase (n-C14:0) | coenzyme a + atp c10h12n5o13p3 + tetradecanoate (n-c14:0) -> diphosphate + amp c10h12n5o7p + tetradecanoyl-coa (n-c14:0coa) | peroxisome | - | Acsl3 | -
peroxisomal acyl-CoA thioesterase (C16:0) | h2o + palmitoyl-coa (n-c16:0coa) -> proton + coenzyme a + hexadecanoate (n-c16:0) | peroxisome | 3.1.2.2, 3.1.2.22 | LOC100761464 or LOC100772859 or LOC100773723 or LOC100753522 or LOC100753222 or Ppt1 or Ppt2 | -
fatty-acid--CoA ligase (n-C16:0) | coenzyme a + atp c10h12n5o13p3 + hexadecanoate (n-c16:0) -> diphosphate + amp c10h12n5o7p + palmitoyl-coa (n-c16:0coa) | peroxisome | - | Acsl1 or Acsl3 or Acsbg1 or Acsl4 or Acsl6 or LOC100772169 or Acsbg2 or Acsl5 or LOC100773414 or Slc27a3 | -
acyl-CoA oxidase (n-C18:0) | o2 + stearoyl-coa (n-c18:0coa) -> hydrogen peroxide + trans-octadec-2-enoyl-coa | peroxisome | - | Acox1 | -
peroxisomal acyl-CoA thioesterase (C18:12) | h2o + trans-octadec-2-enoyl-coa -> proton + coenzyme a + elaidate | peroxisome | - | Them5 or LOC100773433 | -
fatty-acid--CoA ligase (n-C18:13) | coenzyme a + atp c10h12n5o13p3 + elaidate -> diphosphate + amp c10h12n5o7p + trans-octadec-2-enoyl-coa | peroxisome | - | Acsl1 or Acsl3 or Acsl4 or Acsl5 or Acsl6 or Acsbg1 or Acsbg2 or LOC100773414 | -
3-hydroxyacyl-CoA dehydratase (n-C18:0) | h2o + trans-octadec-2-enoyl-coa <-> 3-hydroxyoctadecanoyl-coa(4-) | peroxisome | - | Hsd17b4 or Ehhadh | -
3-hydroxyacyl-CoA dehydrogenase (n-C18:0) | nicotinamide adenine dinucleotide + 3-hydroxyoctadecanoyl-coa(4-) -> proton + nicotinamide adenine dinucleotide - reduced + 3-oxooctadecanoyl-coa(4-) | peroxisome | - | Hsd17b4 or Ehhadh | -
acetyl-CoA C-acyltransferase (n-C18:0) | coenzyme a + 3-oxooctadecanoyl-coa(4-) -> acetyl-coa + palmitoyl-coa (n-c16:0coa) | peroxisome | - | LOC100754813 or LOC100753943 | -
peroxisomal acyl-CoA thioesterase (C18:0) | h2o + stearoyl-coa (n-c18:0coa) -> proton + coenzyme a + octadecanoate (n-c18:0) | peroxisome | - | LOC100761464 or LOC100772859 or LOC100773723 or LOC100753522 or LOC100773433 or Baat | -
fatty-acid--CoA ligase (n-C18:0) | coenzyme a + atp c10h12n5o13p3 + octadecanoate (n-c18:0) -> diphosphate + amp c10h12n5o7p + stearoyl-coa (n-c18:0coa) | peroxisome | - | Acsl1 or Acsl3 or Acsl4 or Acsl5 or Acsl6 or Acsbg1 or Acsbg2 or LOC100773414 | -
peroxisomal acyl-CoA thioesterase (C20:0) | h2o + arachidyl coenzyme a -> proton + coenzyme a + arachidate | peroxisome | - | LOC100761464 or LOC100772859 or LOC100773723 or LOC100753522 or Ppt1 or LOC100773433 | -
fatty-acid--CoA ligase (n-C20:0) | coenzyme a + atp c10h12n5o13p3 + arachidate -> diphosphate + amp c10h12n5o7p + arachidyl coenzyme a | peroxisome | - | Acsl1 or Acsl3 or Acsl4 or Acsl5 or Acsl6 or Acsbg2 or LOC100773414 | -
Beta oxidation of long chain fatty acid | h2o + o2 + coenzyme a + nicotinamide adenine dinucleotide + Lignoceroyl coenzyme A -> hydrogen peroxide + proton + acetyl-coa + nicotinamide adenine dinucleotide - reduced + docosanoyl coenzyme a | peroxisome | - | Acox1 and (Hsd17b4 or Ehhadh) and (Scp2 or LOC100753943 or LOC100754813) | -
Beta oxidation of long chain fatty acid | h2o + o2 + coenzyme a + nicotinamide adenine dinucleotide + docosanoyl coenzyme a -> hydrogen peroxide + proton + acetyl-coa + nicotinamide adenine dinucleotide - reduced + arachidyl coenzyme a | peroxisome | - | Acox1 and (Hsd17b4 or Ehhadh) and (Scp2 or LOC100753943 or LOC100754813) | -
Fatty Acid Beta Oxidation (C22->C20), Peroxisomal | h2o + o2 + coenzyme a + nicotinamide adenine dinucleotide + docosanoyl coenzyme a -> hydrogen peroxide + proton + acetyl-coa + nicotinamide adenine dinucleotide - reduced + arachidyl coenzyme a | peroxisome | - | Acox1 and (Hsd17b4 or Ehhadh) and (Scp2 or LOC100753943 or LOC100754813) | -
acyl-CoA oxidase (n-C22:0) | o2 + docosanoyl coenzyme a -> hydrogen peroxide + (2e)-docosenoyl coenzyme a | peroxisome | - | Acox1 | -
3-hydroxyacyl-CoA dehydratase (n-C22:0) | h2o + (2e)-docosenoyl coenzyme a <-> 3-hydroxydocosanoyl-coa (4-) | peroxisome | - | Hsd17b4 or Ehhadh | -
3-hydroxyacyl-CoA dehydrogenase (n-C22:0) | nicotinamide adenine dinucleotide + 3-hydroxydocosanoyl-coa (4-) -> proton + nicotinamide adenine dinucleotide - reduced + 3-oxodocosanoyl-coa(4-) | peroxisome | - | Hsd17b4 or Ehhadh | -
acetyl-CoA C-acyltransferase (n-C22:0) | coenzyme a + 3-oxodocosanoyl-coa(4-) -> acetyl-coa + arachidyl coenzyme a | peroxisome | - | LOC100754813 or LOC100753943 | -
peroxisomal acyl-CoA thioesterase (C22:0) | h2o + docosanoyl coenzyme a -> proton + coenzyme a + behenate, docosanoate | peroxisome | - | LOC100761464 or LOC100772859 or LOC100773723 or LOC100753522 or LOC100773433 or Baat | -
fatty-acid--CoA ligase (n-C22:0) | coenzyme a + atp c10h12n5o13p3 + behenate, docosanoate -> diphosphate + amp c10h12n5o7p + docosanoyl coenzyme a | peroxisome | - | Acsl1 or Acsl3 or Slc27a2 or Slc27a2 or Acsl4 or Acsl6 or LOC100772169 or Acsbg2 or Acsl5 or LOC100773414 | -
Fatty Acid Beta Oxidation (C24->C22), Peroxisomal | h2o + o2 + coenzyme a + nicotinamide adenine dinucleotide + Lignoceroyl coenzyme A -> hydrogen peroxide + proton + acetyl-coa + nicotinamide adenine dinucleotide - reduced + docosanoyl coenzyme a | peroxisome | - | Acox1 and (Hsd17b4 or Ehhadh) and (Scp2 or LOC100753943 or LOC100754813) | -
acyl-CoA oxidase (n-C24:0) | o2 + Lignoceroyl coenzyme A -> hydrogen peroxide + (2e)-tetracosenoyl-coa | peroxisome | - | Acox1 | -
3-hydroxyacyl-CoA dehydratase (n-C24:0) | h2o + (2e)-tetracosenoyl-coa <-> 3-hydroxytetracosanoyl-coa | peroxisome | - | Hsd17b4 or Ehhadh | -
3-hydroxyacyl-CoA dehydrogenase (n-C24:0) | nicotinamide adenine dinucleotide + 3-hydroxytetracosanoyl-coa -> proton + nicotinamide adenine dinucleotide - reduced + 3-oxotetracosanoyl-coa | peroxisome | - | Hsd17b4 or Ehhadh | -
acetyl-CoA C-acyltransferase (n-C24:0) | coenzyme a + 3-oxotetracosanoyl-coa -> acetyl-coa + docosanoyl coenzyme a | peroxisome | - | LOC100754813 or LOC100753943 | -
peroxisomal acyl-CoA thioesterase (C24:0) | h2o + Lignoceroyl coenzyme A -> proton + coenzyme a + lignocerate; tetracosanoic acid | peroxisome | - | LOC100761464 or LOC100772859 or LOC100773723 or LOC100753522 or LOC100773433 or Baat | -
fatty-acid--CoA ligase (n-C24:0) | coenzyme a + atp c10h12n5o13p3 + lignocerate; tetracosanoic acid -> diphosphate + amp c10h12n5o7p + Lignoceroyl coenzyme A | peroxisome | - | Acsf3 or Slc27a1 or Acsbg2 or LOC100773414 or Slc27a2 or Slc27a3 or Slc27a4 or Slc27a5 or Slc27a6 | -
acyl-coenzyme A thioesterase (n-C18:1CoA) | h2o + 9-octadecenoyl-coa; cis-9-octadecenoyl-coa -> proton + coenzyme a + octadecenoate (n-c18:1) | cytosol | - | Acot7 or Acot11 or Acot13 or Acot12 or Them4 | -
C181 fatty acid activation | atp c10h12n5o13p3 + coenzyme a + octadecenoate (n-c18:1) -> amp c10h12n5o7p + diphosphate + octadecenoyl-coa (n-c18:1coa) | cytosol | - | Acsl1 or Acsl3 or Acsbg1 or Acsl4 or Acsl6 or LOC100772169 or Acsbg2 or Acsl5 or LOC100773414 or Slc27a3 | -
mitochondrial acyl-CoA thioesterase (C18:1) | h2o + 9-octadecenoyl-coa; cis-9-octadecenoyl-coa -> coenzyme a + proton + octadecenoate (n-c18:1); cis-9-octadecenoate | mitochondrion | - | Acot7 or Acot11 or Acot13 or Them4 or Them5 | -
Beta oxidation of fatty acid | c8:1fatty acyl-carnitine, derived from c18:4 [peroxisome] -> c8:1fatty acyl-carnitine, derived from c18:4 [cytosol] | several | - | - | -
Beta oxidation of fatty acid | c8:1fatty acyl-carnitine, derived from c18:4 [cytosol] -> c8:1fatty acyl-carnitine, derived from c18:4 [mitochondrion] | several | - | Slc25a20 | -
carnitine O-acetyltransferase, endolasmic reticulum | acetyl-coa + l-carnitine <-> coenzyme a + o acetylcarnitine c9h17no4 | endoplasmic reticulum | 2.3.1.7 | Crat | -
carnitine O-aceyltransferase, mitochondrial | coenzyme a + o acetylcarnitine c9h17no4 -> acetyl-coa + l-carnitine | mitochondrion | 2.3.1.7 | Crat | -
2,6 dimethylheptanoyl crn transport | 2,6 dimethylheptanoyl carnitine [cytosol] -> 2,6 dimethylheptanoyl carnitine [mitochondrion] | several | - | Slc25a20 | -
carnitine fatty-acyl transferase (2,6 dimethylheptanoly carnitine) | coenzyme a + 2,6 dimethylheptanoyl carnitine -> l-carnitine + 2,6 dimethylheptanoyl-coa | mitochondrion | - | Cpt2 | -
Absorption Or Uptake of 13-Docosenoic Acid into Cells | atp c10h12n5o13p3 [cytosol] + coenzyme a [cytosol] + 13z)-13-docosenoic acid [extracellular space] -> amp c10h12n5o7p [cytosol] + diphosphate [cytosol] + Docosenoyl-CoA [cytosol] | several | - | Slc27a1 or Slc27a2 or Slc27a3 or Slc27a4 or Slc27a5 or Slc27a6 | -
fatty-acid--CoA ligase (n-C18:12) | coenzyme a + atp c10h12n5o13p3 + trans-vaccenate -> diphosphate + amp c10h12n5o7p + cis-vaccenoyl CoA | peroxisome | - | Acsl1 or Acsl3 or Acsl4 or Acsl5 or Acsl6 or Acsbg1 or Acsbg2 or LOC100773414 | -
Acyl Coenzyme A Oxidase | o2 + cis-vaccenoyl CoA -> hydrogen peroxide + (2E,9Z)-octadecadienoyl-CoA(4-) | peroxisome | - | Acox3 or Acox1 | -
fatty-acid--CoA ligase (n-C20:4) | coenzyme a + atp c10h12n5o13p3 + arachidonic acid -> diphosphate + amp c10h12n5o7p + c20:4-coa | peroxisome | - | Acsl1 or Acsl5 or Acsl6 | -
fatty-acid--CoA ligase (n-C20:5) | coenzyme a + atp c10h12n5o13p3 + 5,8,11,14,17-eicosapentenoic acid -> diphosphate + amp c10h12n5o7p + timnodonyl coenzyme a | peroxisome | - | Acsl1 or Acsl3 or Acsl4 or Acsl6 or Acsbg1 or Acsbg2 or LOC100773414 | -
fatty-acid--CoA ligase | atp c10h12n5o13p3 + coenzyme a + phytanic acid -> amp c10h12n5o7p + diphosphate + phytanoyl-coa(4-) | cytosol | 6.2.1.24 | Slc27a2 or Acsl1 | -
fatty-acid--CoA ligase (n-C22:6) | coenzyme a + atp c10h12n5o13p3 + cervonic acid, c22:6 n-3 -> diphosphate + amp c10h12n5o7p + cervonyl coenzyme a | peroxisome | - | Acsl3 or Acsl1 | -
fatty-acid--CoA ligase (butanoate), mitochondrial | coenzyme a + atp c10h12n5o13p3 + butyrate (n-c4:0) -> amp c10h12n5o7p + diphosphate + butanoyl-coa | mitochondrion | 6.2.1.2 | Acss3 or LOC100767739 or LOC100767354 or Acsm3 | -
Beta oxidation of long chain fatty acid (odd chain) | h2o + coenzyme a + nicotinamide adenine dinucleotide + flavin adenine dinucleotide oxidized + c13:0 fatty acyl-coa -> acetyl-coa + proton + nicotinamide adenine dinucleotide - reduced + flavin adenine dinucleotide reduced + c11:0 fatty acyl-coa | mitochondrion | - | (Acadl or Acadm) and (Echs1 or Hadh) and Hadha and (Acaa2 or Hadhb) | -
Beta oxidation of long chain fatty acid (odd chain) | h2o + coenzyme a + nicotinamide adenine dinucleotide + flavin adenine dinucleotide oxidized + c11:0 fatty acyl-coa -> acetyl-coa + proton + nicotinamide adenine dinucleotide - reduced + flavin adenine dinucleotide reduced + c9:0 fatty acyl-coa | mitochondrion | - | (Acadl or Acadm) and (Echs1 or Hadh or Hadha) and (Acaa2 or Hadhb) | -
Beta oxidation of long chain fatty acid (odd chain) | h2o + coenzyme a + nicotinamide adenine dinucleotide + flavin adenine dinucleotide oxidized + c9:0 fatty acyl-coa -> acetyl-coa + proton + nicotinamide adenine dinucleotide - reduced + flavin adenine dinucleotide reduced + c7:0 fatty acyl-coa | mitochondrion | - | Acadm and Echs1 and Hadh and Acaa2 | -
Beta oxidation of long chain fatty acid (odd chain) | h2o + coenzyme a + nicotinamide adenine dinucleotide + flavin adenine dinucleotide oxidized + c7:0 fatty acyl-coa -> acetyl-coa + proton + nicotinamide adenine dinucleotide - reduced + flavin adenine dinucleotide reduced + c5:0 fatty acyl-coa | mitochondrion | - | Acadm and Echs1 and Hadh and Acaa2 | -
Beta oxidation of long chain fatty acid (odd chain) | h2o + coenzyme a + nicotinamide adenine dinucleotide + flavin adenine dinucleotide oxidized + c5:0 fatty acyl-coa -> acetyl-coa + proton + nicotinamide adenine dinucleotide - reduced + flavin adenine dinucleotide reduced + propanoyl-coa | mitochondrion | - | (Acads or Acadm or Acadsb or Acadl) and Hadha and Hadhb | -
Fatty Acid Activation (C16Dc), Endoplasmatic Reticulum | coenzyme a + atp c10h12n5o13p3 + hexadecanediocacid -> amp c10h12n5o7p + diphosphate + hexadecanedioyl coenzyme a | endoplasmic reticulum | - | Acsl5 | -
Transport of Hexadecanedioyl Coa | hexadecanedioyl coenzyme a [endoplasmic reticulum] -> hexadecanedioyl coenzyme a [peroxisome] | several | - | Dbi | -
Fatty Acid Beta Oxidation (C16Dc->C14Dc), Peroxisomal | h2o + o2 + coenzyme a + nicotinamide adenine dinucleotide + hexadecanedioyl coenzyme a -> hydrogen peroxide + proton + acetyl-coa + nicotinamide adenine dinucleotide - reduced + tetradecanedioyl coenzyme a | peroxisome | - | Acox1 and Ehhadh and Hsd17b4 and LOC100754813 | -
Fatty Acid Beta Oxidation (C14Dc->C12Dc), Peroxisomal | h2o + o2 + coenzyme a + nicotinamide adenine dinucleotide + tetradecanedioyl coenzyme a -> hydrogen peroxide + proton + acetyl-coa + nicotinamide adenine dinucleotide - reduced + dodecanedioyl coenzyme a | peroxisome | - | Acox1 and Ehhadh and Hsd17b4 and LOC100754813 | -
Fatty Acid Beta Oxidation (C12Dc->C10Dc), Peroxisomal | h2o + o2 + coenzyme a + nicotinamide adenine dinucleotide + dodecanedioyl coenzyme a -> hydrogen peroxide + proton + acetyl-coa + nicotinamide adenine dinucleotide - reduced + sebacoyl coenzyme a | peroxisome | - | Acox1 and Ehhadh and Hsd17b4 and LOC100754813 | -
Formation of 3-Hydroxy-Sebacoyl Coa | h2o + o2 + sebacoyl coenzyme a -> hydrogen peroxide + 3-hydroxy-sebacoyl coenzyme a | peroxisome | - | (Acox1 and Ech1) or (Acox1 and Ehhadh) | -
Formation of 3-Hydroxy-Sebacic Acid | h2o + 3-hydroxy-sebacoyl coenzyme a -> proton + coenzyme a + 3-Hydroxydecanedioic acid | peroxisome | - | - | -
Fatty Acid Beta Oxidation (C10Dc->C8Dc) | h2o + o2 + coenzyme a + nicotinamide adenine dinucleotide + sebacoyl coenzyme a -> hydrogen peroxide + proton + acetyl-coa + nicotinamide adenine dinucleotide - reduced + suberyl-coa; octadioyl-coa | peroxisome | - | Acox1 and Ehhadh and Hsd17b4 and LOC100754813 | -
Formation of 3-Hydoxy-Suberyl Coa | h2o + o2 + suberyl-coa; octadioyl-coa -> hydrogen peroxide + (S)-3-hydroxyoctanedioyl-CoA(5−) | peroxisome | - | (Acox1 and Ech1) or (Acox1 and Ehhadh) | -
Formation of 3-Hydoxy-Suberic Acid | h2o + (S)-3-hydroxyoctanedioyl-CoA(5−) -> proton + coenzyme a + 3-Hydroxysuberic acid | peroxisome | - | - | -
Fatty Acid Beta Oxidation (C8Dc->C6Dc), Peroxisomal | h2o + o2 + coenzyme a + nicotinamide adenine dinucleotide + suberyl-coa; octadioyl-coa -> hydrogen peroxide + proton + acetyl-coa + nicotinamide adenine dinucleotide - reduced + adipoyl-coa; 5-carboxypentanoyl-coa | peroxisome | - | Acox1 and Ehhadh and Hsd17b4 and LOC100754813 | -
Formation of 3-Hydroxy-Adipoyl Coa | h2o + o2 + adipoyl-coa; 5-carboxypentanoyl-coa -> hydrogen peroxide + 3-hydroxy-adipoyl coenzyme a | peroxisome | - | (Acox1 and Ech1) or (Acox1 and Ehhadh) | -
Formation of 3-Hydroxy-Adipate | h2o + 3-hydroxy-adipoyl coenzyme a -> proton + coenzyme a + 3-Hydroxy-Adipate | peroxisome | - | - | -
Beta oxidation of long chain fatty acid | h2o + o2 + coenzyme a + nicotinamide adenine dinucleotide + tetracosatetraenoyl coenzyme a -> hydrogen peroxide + proton + acetyl-coa + nicotinamide adenine dinucleotide - reduced + adrenyl coenzyme a | peroxisome | - | Acox1 and (Hsd17b4 or Ehhadh) and (Scp2 or LOC100753943 or LOC100754813) | -
Beta oxidation of long chain fatty acid | h2o + o2 + coenzyme a + nicotinamide adenine dinucleotide + tetracosapentaenoyl coenzyme a, n-3 -> hydrogen peroxide + proton + acetyl-coa + nicotinamide adenine dinucleotide - reduced + clupanodonyl coa | peroxisome | - | Acox1 and (Hsd17b4 or Ehhadh) and (Scp2 or LOC100753943 or LOC100754813) | -
acyl-CoA dehydrogenase (n-3,C22:5) | clupanodonyl coa + flavin adenine dinucleotide oxidized -> flavin adenine dinucleotide reduced + 2-trans-7,10,13,16,19-all-cis-docosahexaenoyl-coa | peroxisome | - | Acox1 | -
3-hydroxyacyl-CoA dehydratase (n-3,C22:5) | h2o + 2-trans-7,10,13,16,19-all-cis-docosahexaenoyl-coa <-> 3(s)-hydroxy-docosa-7,10,13,16,19-all-cis-pentaenoyl-coa | peroxisome | - | Hsd17b4 or Ehhadh | -
3-hydroxyacyl-CoA dehydrogenase (n-3,C22:5) | nicotinamide adenine dinucleotide + 3(s)-hydroxy-docosa-7,10,13,16,19-all-cis-pentaenoyl-coa -> proton + nicotinamide adenine dinucleotide - reduced + 3-oxo-docosa-7,10,13,16,19-all-cis-pentaenoyl-coa | peroxisome | - | Hsd17b4 or Ehhadh | -
acetyl-CoA C-acyltransferase (n-3,C22:5) | coenzyme a + 3-oxo-docosa-7,10,13,16,19-all-cis-pentaenoyl-coa -> acetyl-coa + timnodonyl coenzyme a | peroxisome | - | LOC100754813 or LOC100753943 | -
fatty acyl-CoA desaturase (n-C22:5CoA -> n-C22:6CoA) | o2 + proton + nicotinamide adenine dinucleotide - reduced + clupanodonyl coa -> 2 h2o + nicotinamide adenine dinucleotide + cervonyl coenzyme a | peroxisome | - | Fads2 or Fads3 | -
Beta oxidation of long chain fatty acid | h2o + o2 + coenzyme a + nicotinamide adenine dinucleotide + tetracosapentaenoyl coenzyme a, n-6 -> hydrogen peroxide + proton + acetyl-coa + nicotinamide adenine dinucleotide - reduced + docosa-4,7,10,13,16-pentaenoyl coenzyme a | peroxisome | - | Acox1 and (Hsd17b4 or Ehhadh) and (Scp2 or LOC100753943 or LOC100754813) | -
Beta oxidation of long chain fatty acid | h2o + o2 + coenzyme a + nicotinamide adenine dinucleotide + tetracosahexaenoyl coenzyme a -> hydrogen peroxide + proton + acetyl-coa + nicotinamide adenine dinucleotide - reduced + cervonyl coenzyme a | peroxisome | - | Acox1 and (Hsd17b4 or Ehhadh) and (Scp2 or LOC100753943 or LOC100754813) | -
Beta oxidation of long chain fatty acid | h2o + o2 + coenzyme a + nicotinamide adenine dinucleotide + hexacosanoyl coa n c260coa c47h82n7o17p3s -> hydrogen peroxide + proton + acetyl-coa + nicotinamide adenine dinucleotide - reduced + Lignoceroyl coenzyme A | peroxisome | - | Acox1 and (Hsd17b4 or Ehhadh) and (Scp2 or LOC100753943 or LOC100754813) | -
Fatty Acid Omega Oxidation (W-Ohc16->C16Dc) | h2o + 2 nicotinamide adenine dinucleotide + omega hydroxy hexadecanoate (n-c16:0) -> 2 proton + 2 nicotinamide adenine dinucleotide - reduced + hexadecanediocacid | cytosol | - | (Adh5 and LOC100757658) or Adh7 | -
formyl coa hydrolase | h2o + formyl-coa(4-) -> proton + formate + coenzyme a | cytosol | 3.1.2.10 | - | -
Carboxylic Acid:Coa Ligase (AMP-Forming) | atp c10h12n5o13p3 + coenzyme a + butyrate (n-c4:0) <-> amp c10h12n5o7p + diphosphate + butanoyl-coa | cytosol | - | Acsm3 or LOC100767739 or LOC100755162 | -
Prostaglandin-Endoperoxide Synthase | proton + nadph(-4) + 2 o2 + 5,8,11,14,17-eicosapentenoic acid -> h2o + nadp(-3) + pgh3 | nucleus | - | Ptgs2 or Ptgs1 or Tbcb | -
Long-Chain-Fatty-Acid Coenzyme A Ligase | coenzyme a + dodecanoic acid + atp c10h12n5o13p3 <-> amp c10h12n5o7p + lauroyl coenzyme a + diphosphate | endoplasmic reticulum | - | Acsl4 or Acsbg1 or Acsl3 or Acsbg2 or Slc27a2 or Acsl1 or Acsl6 or Acsl5 | -
Long-Chain-Fatty-Acid Coenzyme A Ligase | coenzyme a + tridecanoic acid + atp c10h12n5o13p3 <-> amp c10h12n5o7p + tridecanoyl coenzyme a + diphosphate | endoplasmic reticulum | - | Acsl4 or Acsbg1 or Acsl3 or Acsbg2 or Slc27a2 or Acsl1 or Acsl6 or Acsl5 | -
Long-Chain-Fatty-Acid Coenzyme A Ligase | coenzyme a + tetradecanoic acid + atp c10h12n5o13p3 <-> amp c10h12n5o7p + myristoyl coenzyme a + diphosphate | endoplasmic reticulum | - | Acsl4 or Acsbg1 or Acsl3 or Acsbg2 or Slc27a2 or Acsl1 or Acsl6 or Acsl5 | -
Long-Chain-Fatty-Acid Coenzyme A Ligase | coenzyme a + 5z-tetradecenoic acid + atp c10h12n5o13p3 <-> amp c10h12n5o7p + (5Z)-tetradecenoyl-CoA(4-) + diphosphate | endoplasmic reticulum | - | Acsl4 or Acsbg1 or Acsl3 or Acsbg2 or Slc27a2 or Acsl1 or Acsl6 or Acsl5 | -
Long-Chain-Fatty-Acid Coenzyme A Ligase | coenzyme a + 9e-tetradecenoic acid (n-c14:1) + atp c10h12n5o13p3 <-> amp c10h12n5o7p + 9e-tetradecenoyl coenzyme a + diphosphate | endoplasmic reticulum | - | Acsl4 or Acsbg1 or Acsl3 or Acsbg2 or Slc27a2 or Acsl1 or Acsl6 or Acsl5 | -
Long-Chain-Fatty-Acid Coenzyme A Ligase | coenzyme a + 7z-tetradecenoic acid + atp c10h12n5o13p3 <-> amp c10h12n5o7p + cis-7-tetradecenoyl-CoA + diphosphate | endoplasmic reticulum | - | Acsl4 or Acsbg1 or Acsl3 or Acsbg2 or Slc27a2 or Acsl1 or Acsl6 or Acsl5 | -
Long-Chain-Fatty-Acid Coenzyme A Ligase | coenzyme a + pentadecanoic acid + atp c10h12n5o13p3 <-> amp c10h12n5o7p + pentadecanoyl coenzyme a + diphosphate | endoplasmic reticulum | - | Acsl4 or Acsbg1 or Acsl3 or Acsbg2 or Slc27a2 or Acsl1 or Acsl6 or Acsl5 | -
Long-Chain-Fatty-Acid Coenzyme A Ligase | coenzyme a + 7z-hexadecenoic acid + atp c10h12n5o13p3 <-> amp c10h12n5o7p + 7z-hexadecenoyl coenzyme a + diphosphate | endoplasmic reticulum | - | Acsl4 or Acsbg1 or Acsl3 or Acsbg2 or Slc27a2 or Acsl1 or Acsl6 or Acsl5 | -
Long-Chain-Fatty-Acid Coenzyme A Ligase | coenzyme a + margaric acid + atp c10h12n5o13p3 <-> amp c10h12n5o7p + heptadecanoyl coenzyme a + diphosphate | endoplasmic reticulum | - | Acsl4 or Acsbg1 or Acsl3 or Acsbg2 or Slc27a2 or Acsl1 or Acsl6 or Acsl5 | -
Long-Chain-Fatty-Acid Coenzyme A Ligase | coenzyme a + 10z-heptadecenoic acid + atp c10h12n5o13p3 <-> amp c10h12n5o7p + 10z-heptadecenoyl coenzyme a + diphosphate | endoplasmic reticulum | - | Acsl4 or Acsbg1 or Acsl3 or Acsbg2 or Slc27a2 or Acsl1 or Acsl6 or Acsl5 | -
Long-Chain-Fatty-Acid Coenzyme A Ligase | coenzyme a + 9z-heptadecenoic acid + atp c10h12n5o13p3 <-> amp c10h12n5o7p + 9z-heptadecenoyl coenzyme a + diphosphate | endoplasmic reticulum | - | Acsl4 or Acsbg1 or Acsl3 or Acsbg2 or Slc27a2 or Acsl1 or Acsl6 or Acsl5 | -
Long-Chain-Fatty-Acid Coenzyme A Ligase | coenzyme a + atp c10h12n5o13p3 + octadecanoate (n-c18:0) <-> amp c10h12n5o7p + diphosphate + stearoyl-coa (n-c18:0coa) | endoplasmic reticulum | - | Acsl4 or Acsbg1 or Acsl3 or Acsbg2 or Slc27a2 or Acsl1 or Acsl6 or Acsl5 | -
fatty-acyl-CoA elongase (n-C20:0CoA) | proton + stearoyl-coa (n-c18:0coa) + malonyl-coa -> co2 + coenzyme a + 3-oxoicosanoyl-coa | endoplasmic reticulum | - | Elovl7 or Elovl3 | -
Hydroxysteroid 17-Beta Dehydrogenase 2 (n-C20:0CoA) | proton + nicotinamide adenine dinucleotide phosphate - reduced + 3-oxoicosanoyl-coa <-> nicotinamide adenine dinucleotide phosphate + 3-hydroxyeicosanoyl-coa (4-) | endoplasmic reticulum | - | Hsd17b12 | -
Hydroxy-Acyl-CoA Dehydrogenase (n-C20:0CoA) | 3-hydroxyeicosanoyl-coa (4-) <-> h2o + trans-2-icosenoyl-CoA(4-) | endoplasmic reticulum | - | Hacd3 or Hacd2 or Hacd1 or Hacd4 | -
Trans-2,3-Enoyl-CoA Reductase (n-C20:0CoA) | proton + nicotinamide adenine dinucleotide phosphate - reduced + trans-2-icosenoyl-CoA(4-) <-> nicotinamide adenine dinucleotide phosphate + arachidyl coenzyme a | endoplasmic reticulum | - | Tecr or Tecrl | -
fatty-acyl-CoA elongase (n-C22:0CoA) | proton + arachidyl coenzyme a + malonyl-coa -> co2 + coenzyme a + 3-oxodocosanoyl-coa(4-) | endoplasmic reticulum | - | Elovl1 or Elovl7 or Elovl3 | -

Subsystem: FATTY ACID METABOLISM